Lysine biosynthesis in [Firmicutes] bacterium CAG:321 (metagenomic species pangenome msp_0512)
Subsystem of Gut microbiome atlas model msp_0512, a genome-scale metabolic model of [Firmicutes] bacterium CAG:321 (metagenomic species pangenome msp_0512). It holds 10 reactions.
The model file names no subsystems; reactions are grouped by the subsystem or pathway that their identifiers have in BiGG, VMH, KEGG or MetaCyc, so a group may be only a fragment of its pathway.

- 2-Oxoglutarate + L-2-Aminoadipate <=> L-Glutamate + 2-Oxoadipate in the cytosol. L-2-Aminoadipate:2-oxoglutarate aminotransferase (EC 2.6.1.39), no gene assigned.
- 2-Oxoglutarate + N-acetyl-LL-2,6-diaminopimelate <=> L-Glutamate + L-2-Acetamido-6-oxopimelate in the cytosol. Acetyl-L,L-diaminopimelate aminotransferase (EC 2.6.1.-), no gene assigned.
- H2O + Acetyl-CoA + tetrahydrodipicolinate <=> CoA + L-2-Acetamido-6-oxopimelate in the cytosol. Acetyl-CoA:L-2,3,4,5-tetrahydrodipicolinate N2-acetyltransferase (EC 2.3.1.89), no gene assigned.
- H2O + N-acetyl-LL-2,6-diaminopimelate => Acetate + LL-2,6-Diaminopimelate in the cytosol. N6-Acetyl-LL-2,6-diaminoheptanedioate amidohydrolase (EC 3.5.1.47), no gene assigned.
- H2O + N-Succinyl-L-2,6-diaminopimelate <=> Succinate + LL-2,6-Diaminopimelate in the cytosol. N-Succinyl-LL-2,6-diaminoheptanedioate amidohydrolase (EC 3.5.1.18), no gene assigned.
- LL-2,6-Diaminopimelate <=> meso-2,6-Diaminopimelate in the cytosol. LL-2,6-Diaminoheptanedioate 2-epimerase (EC 5.1.1.7), no gene assigned.
- H+ + meso-2,6-Diaminopimelate => CO2 + L-Lysine in the cytosol. meso-2,6-Diaminoheptanedioate carboxy-lyase (EC 4.1.1.20), no gene assigned.
- ATP + meso-2,6-Diaminopimelate + UDP-N-acetylmuramoyl-L-alanyl-D-glutamate => ADP + Phosphate + H+ + UDP-N-acetylmuramoyl-L-alanyl-D-gamma-glutamyl-meso-2-6-diaminopimelate in the cytosol. UDP-N-acetylmuramoyl-L-alanyl-D-glutamate:meso-2,6- (EC 6.3.2.13), no gene assigned.
- ATP + Ala-Ala + UDP-N-acetylmuramoyl-L-alanyl-D-gamma-glutamyl-meso-2-6-diaminopimelate => ADP + Phosphate + H+ + UDP-N-acetylmuramoyl-L-alanyl-D-glutamyl-6-carboxy-L-lysyl-D-alanyl- D-alanine in the cytosol. UDP-N-acetylmuramoyl-L-alanyl-D-glutamyl-meso-2,6- (EC 6.3.2.10, 6.3.2.15), no gene assigned.
- NADP + tetrahydrodipicolinate <=> NADPH + H+ + Dihydrodipicolinate in the cytosol. 2,3,4,5-Tetrahydrodipicolinate:NADP+ oxidoreductase (EC 1.3.1.26), no gene assigned.